One subsystem of AGORA2 Campylobacter jejuni subsp jejuni LMG 23223, a genome-scale metabolic model of Campylobacter jejuni subsp jejuni LMG 23223, version 2.01: 4 reactions and 2 genes.

1. Coniferyl aldehyde:NADP oxidoreductase
   Coniferaldehyde + Water + Nicotinamide adenine dinucleotide phosphate <=> Ferulate + 2 proton + Nicotinamide adenine dinucleotide phosphate - reduced  (cytosol)
   Genes: WP_002872645.1 or CJE104_RS04105

2. Coniferyl aldehyde:NAD oxidoreductase
   Coniferaldehyde + Water + Nicotinamide adenine dinucleotide <=> Ferulate + 2 proton + Nicotinamide adenine dinucleotide - reduced  (cytosol)
   Genes: WP_002872645.1 or CJE104_RS04105

3. sinapoyl aldehyde:NADP oxidoreductase
   Water + Nicotinamide adenine dinucleotide phosphate + Sinapaldehyde <=> 2 proton + Nicotinamide adenine dinucleotide phosphate - reduced + Sinapate  (cytosol)
   Genes: CJE104_RS04105 or WP_002872645.1

4. sinapoyl aldehyde:NAD oxidoreductase
   Water + Nicotinamide adenine dinucleotide + Sinapaldehyde <=> 2 proton + Nicotinamide adenine dinucleotide - reduced + Sinapate  (cytosol)
   Genes: WP_002872645.1 or CJE104_RS04105

Subsystem: Phenylpropanoid biosynthesis